# Cardiolipin Biosynthesis CL(10:0/17:0/i-18:0/i-20:0) (SMP0178546)

Organism: Homo sapiens
Category: Metabolic

## Reactions among these elements
1. Dihydroxyacetone phosphate + NADH => Glycerol 3-phosphate + NAD; catalysed by Glycerol-3-phosphate dehydrogenase [NAD(+)], cytoplasmic (GPD1)
2. Decanoyl-CoA + Glycerol 3-phosphate => Coenzyme A + LysoPA(10:0/0:0); catalysed by Glycerol-3-phosphate acyltransferase (GPAM), glycerol-3-phosphate acyltransferase
3. LysoPA(10:0/0:0) + Heptadecanoyl-CoA => Coenzyme A + PA(10:0/17:0); catalysed by 1-Acyl-sn-glycerol-3-phosphate acyltransferase epsilon

## Proteins
Glycerol-3-phosphate dehydrogenase [NAD(+)], cytoplasmic (GPD1, P21695); 1-Acyl-sn-glycerol-3-phosphate acyltransferase epsilon (AGPAT5, Q9NUQ2); Phosphatidate cytidylyltransferase 2 (CDS2, O95674); CDP-diacylglycerol--glycerol-3-phosphate 3-phosphatidyltransferase, mitochondrial (PGS1, Q32NB8); Phosphatidylglycerophosphatase and protein-tyrosine phosphatase 1 (PTPMT1, Q8WUK0); Cardiolipin synthase (CRLS1, Q9UJA2); Glycerol-3-phosphate acyltransferase

## Genes in the diagram
GPAM

## Metabolites
CDP-DG(i-18:0/i-20:0); Coenzyme A; Cytidine monophosphate; Cytidine triphosphate; Decanoyl-CoA; Dihydroxyacetone phosphate; Glycerol 3-phosphate; Heptadecanoyl-CoA; Hydrogen Ion; LysoPA(10:0/0:0); NAD; NADH; PA(10:0/17:0); PG(16:0/16:0); Phosphate; Pyrophosphate; Water

## Description
Cardiolipin (CL) is an important component of the inner mitochondrial membrane where it constitutes about 20% of the total lipid composition. It is essential for the optimal function of numerous enzymes that are involved in mitochondrial energy metabolism (Wikipedia). Cardiolipin biosynthesis occurs mainly in the mitochondria, but there also exists an alternative synthesis route for CDP-diacylglycerol that takes place in the endoplasmic reticulum. This second route may supplement this pathway. All membrane-localized enzymes are coloured dark green in the image. First, dihydroxyacetone phosphate (or glycerone phosphate) from glycolysis is used by the cytosolic enzyme glycerol-3-phosphate dehydrogenase [NAD(+)] to synthesize sn-glycerol 3-phosphate. Second, the mitochondrial outer membrane enzyme glycerol-3-phosphate acyltransferase esterifies an acyl-group to the sn-1 position of sn-glycerol 3-phosphate to form 1-acyl-sn-glycerol 3-phosphate (lysophosphatidic acid or LPA). Third, the enzyme 1-acyl-sn-glycerol-3-phosphate acyltransferase converts LPA into phosphatidic acid (PA or 1,2-diacyl-sn-glycerol 3-phosphate) by esterifying an acyl-group to the sn-2 position of the glycerol backbone. PA is then transferred to the inner mitochondrial membrane to continue cardiolipin synthesis. Fourth, magnesium-dependent phosphatidate cytidylyltransferase catalyzes the conversion of PA into CDP-diacylglycerol. Fifth, CDP-diacylglycerol--glycerol-3-phosphate 3-phosphatidyltransferase synthesizes phosphatidylglycerophosphate (PGP). Sixth, phosphatidylglycerophosphatase and protein-tyrosine phosphatase dephosphorylates PGP to form phosphatidylglycerol (PG). Last, cardiolipin synthase catalyzes the synthesis of cardiolipin by transferring a phosphatidyl group from a second CDP-diacylglycerol to PG. It requires a divalent metal cation cofactor.

## References
PMID 16678169, PMID 21173190, PMID 22409430, PMID 18238778, PMID 16460752, PMID 24549054, PMID 7772607, PMID 14702039, PMID 17974005